Folate Metabolism in an organism or community that the file does not name
Subsystem of SRR9206489.asm1 (Gibbons-Lab/2021_microbiome_course_data), a genome-scale metabolic model of an organism or community that the file does not name. It holds 18 reactions and 19 genes.
The model file names no subsystems; reactions are grouped by the subsystem or pathway that their identifiers have in BiGG, VMH, KEGG or MetaCyc, so a group may be only a fragment of its pathway.

1. Alkaline phosphatase  Dihydroneopterin, EC 3.1.3.1
   2-Amino-4-hydroxy-6-(erythro-1,2,3-trihydroxypropyl)dihydropteridine triphosphate + 3 H2O => Dihydroneopterin + 2 H+ + 3 Phosphate  (cytosol)
   Genes: k141_115_44

2. Folate reductase, EC 1.5.1.3
   Folate + NADPH + H+ => 7,8-Dihydrofolate + NADP+  (cytosol)
   Genes: k141_103_215

3. Formimidoyltransferase cyclodeaminase reversible, EC 4.3.1.4
   5-Formiminotetrahydrofolate + 2 H+ => 5,10-Methenyltetrahydrofolate + Ammonium  (cytosol)
   Genes: k141_91_18

4. Methenyltetrahydrofolate cyclohydrolase, EC 1.5.1.15, 3.5.4.9
   H2O + 5,10-Methenyltetrahydrofolate <=> 10-Formyltetrahydrofolate + H+  (cytosol)
   Genes: k141_15_49 or k141_53_71 or k141_91_16

5. Formyltetrahydrofolate deformylase, EC 3.5.1.10
   10-Formyltetrahydrofolate + H2O => Formate + H+ + 5,6,7,8-Tetrahydrofolate  (cytosol)
   Genes: k141_57_130

6. Formate-tetrahydrofolate ligase, EC 6.3.4.3
   ATP + Formate + 5,6,7,8-Tetrahydrofolate => 10-Formyltetrahydrofolate + ADP + Phosphate  (cytosol)
   Genes: k141_15_49 or k141_53_71

7. Glycine Cleavage System, EC 1.4.4.2, 1.8.1.4, 2.1.2.10
   Glycine + NAD+ + 5,6,7,8-Tetrahydrofolate => CO2 + 5,10-Methylenetetrahydrofolate + NADH + Ammonium  (cytosol)
   Genes: k141_26_4 or (k141_26_4 and k141_37_6 and k141_74_129 and k141_93_72)

8. Methylenetetrahydrofolate dehydrogenase (NADP), EC 1.5.1.5
   5,10-Methylenetetrahydrofolate + NADP+ <=> 5,10-Methenyltetrahydrofolate + NADPH  (cytosol)
   Genes: k141_15_49 or k141_53_71

9. Methenyltetrahydrofolate cyclohydrolase, EC 1.5.1.15, 3.5.4.9
   H2O + 5,10-Methenyltetrahydrofolate => 10-Formyltetrahydrofolate + H+  (cytosol)
   Genes: k141_15_49

10. Tetrahydrofolate aminomethyltransferase, EC 2.1.2.10
   H2O + 5,10-Methenyltetrahydrofolate => 5-Formyltetrahydrofolate + H+  (cytosol)
   Genes: k141_53_70

11. Aminomethyltransferase, EC 2.1.2.10
   5-Formyltetrahydrofolate + H+ => H2O + 5,10-Methenyltetrahydrofolate  (cytosol)
   Genes: k141_37_6

12. 5 formethyltetrahydrofolate cyclo ligase, EC 6.3.3.2
   5-Formyltetrahydrofolate + ATP => ADP + 5,10-Methenyltetrahydrofolate + Phosphate  (cytosol)
   Genes: k141_105_79

13. 5-Formyltetrahydrofolate, EC 2.1.2.5
   5-Formyltetrahydrofolate + L-Glutamate => N-Formyl-L-glutamate + 5,6,7,8-Tetrahydrofolate  (cytosol)
   Genes: k141_91_18

14. Methylenetetrahydrofolate dehydrogenase  NAD, EC 1.5.1.15
   5,10-Methylenetetrahydrofolate + NAD+ => 5,10-Methenyltetrahydrofolate + NADH  (cytosol)
   Genes: k141_15_49 or k141_54_67

15. 5,10-methylenetetrahydrofolate reductase (NADH), EC 1.5.1.20
   2 H+ + 5,10-Methylenetetrahydrofolate + NADH => 5-Methyltetrahydrofolate + NAD+  (cytosol)
   Genes: k141_99_4

16. 5 10 methylenetetrahydrofolatereductase  NADPH, EC 1.5.1.20
   2 H+ + 5,10-Methylenetetrahydrofolate + NADPH => 5-Methyltetrahydrofolate + NADP+  (cytosol)
   Genes: k141_72_85 or k141_99_4

17. 2-amino-4-hydroxy-6-hydroxymethyldihydropteridine diphosphokinase
   2 Amino 4 hydroxy 6 hydroxymethyl 7 8 dihydropteridine + ATP => 2 Amino 4 hydroxy 6 hydroxymethyl 7 8 dihydropteridine diphosphate + AMP + H+  (cytosol)
   Genes: k141_30_53 or k141_47_97 or k141_67_55

18. Dihydropteroate synthase, EC 2.5.1.15
   2 Amino 4 hydroxy 6 hydroxymethyl 7 8 dihydropteridine diphosphate + 4-Aminobenzoate => Dihydropteroate + Diphosphate  (cytosol)
   Genes: k141_67_55

Genes: k141_115_44, k141_67_55, k141_103_215, k141_37_6, k141_91_18, k141_105_79, k141_57_130, k141_15_49, k141_53_71, k141_26_4, k141_74_129, k141_93_72, k141_30_53, k141_47_97, k141_91_16, k141_54_67, k141_99_4, k141_72_85, k141_53_70